Cardiolipin Biosynthesis CL(20:2(11Z,14Z)/16:1(9Z)/20:3(11Z,14Z,17Z)/18:2(9Z,12Z)) (SMP0661456)

Organism: Rattus norvegicus
Category: Metabolite Pathway / Metabolic
Propagated by homology from SMP0220923

Summary
Cardiolipin (CL) is an important component of the inner mitochondrial membrane where it constitutes about 20% of the total lipid composition. It is essential for the optimal function of numerous enzymes that are involved in mitochondrial energy metabolism (Wikipedia). Cardiolipin biosynthesis occurs mainly in the mitochondria, but there also exists an alternative synthesis route for CDP-diacylglycerol that takes place in the endoplasmic reticulum. This second route may supplement this pathway. All membrane-localized enzymes are coloured dark green in the image. First, dihydroxyacetone phosphate (or glycerone phosphate) from glycolysis is used by the cytosolic enzyme glycerol-3-phosphate dehydrogenase [NAD(+)] to synthesize sn-glycerol 3-phosphate. Second, the mitochondrial outer membrane enzyme glycerol-3-phosphate acyltransferase esterifies an acyl-group to the sn-1 position of sn-glycerol 3-phosphate to form 1-acyl-sn-glycerol 3-phosphate (lysophosphatidic acid or LPA). Third, the enzyme 1-acyl-sn-glycerol-3-phosphate acyltransferase converts LPA into phosphatidic acid (PA or 1,2-diacyl-sn-glycerol 3-phosphate) by esterifying an acyl-group to the sn-2 position of the glycerol backbone. PA is then transferred to the inner mitochondrial membrane to continue cardiolipin synthesis. Fourth, magnesium-dependent phosphatidate cytidylyltransferase catalyzes the conversion of PA into CDP-diacylglycerol. Fifth, CDP-diacylglycerol--glycerol-3-phosphate 3-phosphatidyltransferase synthesizes phosphatidylglycerophosphate (PGP). Sixth, phosphatidylglycerophosphatase and protein-tyrosine phosphatase dephosphorylates PGP to form phosphatidylglycerol (PG). Last, cardiolipin synthase catalyzes the synthesis of cardiolipin by transferring a phosphatidyl group from a second CDP-diacylglycerol to PG. It requires a divalent metal cation cofactor.

References
PMID 15057822, PMID 22673903, PMID 15489334, PMID 15632090